A KEGG organism pathway
Organism: Dechloromonas sp. TW-R-39-2 (Prokaryotes > Bacteria > Betaproteobacteria > Dechloromonas)
Derived from the reference map by orthology, which does not show that the pathway is active here.

Interactions and regulation (reference wiring, genes placed by orthology):
* Key: -> activation, -| inhibition, => induced expression, =| repressed expression, --- binding, -+- dissociation, ..> indirect effect, -/- lost interaction, ... state change.
* Polymyxin B (INN)/Colistin (INN) -> GBK02_06530 [parS]
* GBK02_04125 [cpxR] => GBK02_02010 [amiABC]/GBK02_06955 [amiABC]; GBK02_10135 [degP]; GBK02_00205 [dsbA]
* GBK02_04200 [acrA]/GBK02_05600 [acrA]/GBK02_07360 [acrA] --- GBK02_04205 [acrB]/GBK02_05605 [acrB]/GBK02_07355 [acrB]
* the complex of GBK02_04200 [acrA]/GBK02_05600 [acrA]/GBK02_07360 [acrA] + GBK02_04205 [acrB]/GBK02_05605 [acrB]/GBK02_07355 [acrB] --- GBK02_00645 [tolC]/GBK02_12820 [tolC]
* lpxA -> KDO2-lipid A

Genes:
* GBK02_06530: two-component sensor histidine kinase [K18072; EC 2.7.13.3]
* GBK02_04125: response regulator [K07662]
* GBK02_02010: N-acetylmuramoyl-L-alanine amidase [K01448; EC 3.5.1.28]
* GBK02_06955: AMIN domain-containing protein [K01448; EC 3.5.1.28]
* GBK02_10135: Do family serine endopeptidase [K04771; EC 3.4.21.107]
* GBK02_00205: thioredoxin domain-containing protein [K03673; EC 1.8.4.15]
* GBK02_04200: efflux RND transporter periplasmic adaptor subunit [K03585]
* GBK02_05600: efflux RND transporter periplasmic adaptor subunit [K03585]
* GBK02_07360: efflux RND transporter periplasmic adaptor subunit [K03585]
* GBK02_04205: MMPL family transporter [K18138]
* GBK02_05605: AcrB/AcrD/AcrF family protein [K18138]
* GBK02_07355: multidrug efflux RND transporter permease subunit [K18138]
* GBK02_00645: TolC family outer membrane protein [K12340]
* GBK02_12820: TolC family protein [K12340]
* lpxA (GBK02_09620): acyl-ACP--UDP-N-acetylglucosamine O-acyltransferase [K00677; EC 2.3.1.129]

The pathway described above: Cationic antimicrobial peptide (CAMP) resistance - Dechloromonas sp. TW-R-39-2
KEGG pathway dech01503
Class: Human Diseases > Drug resistance: antimicrobial
